A KEGG organism pathway
Organism: Mycobacterium tuberculosis CDC1551 (Prokaryotes > Bacteria > Actinomycetota > Mycobacterium)
Derived from the reference map by orthology, which does not show that the pathway is active here.

Reaction sequence 1:
Step 1: Propanoyl-CoA => (S)-Methylmalonyl-CoA. ATP + Propanoyl-CoA + HCO3- <=> ADP + Orthophosphate + (S)-Methylmalonyl-CoA (R01859, EC 6.4.1.3). Catalysed by acetyl-CoA/propionyl-CoA/long-chain acyl-CoA carboxylase, biotin carboxylase, biotin carboxyl carrier protein: bccA-3 (MT3384); acetyl-CoA/propionyl-CoA carboxylase carboxyl transferase subunit: pccB-2 (MT2307); propionyl-CoA/long-chain acyl-CoA carboxylase carboxyl transferase subunit: pccB-4 (MT3379.1); acyl-CoA carboxylase epsilon subunit: MT3380.
Step 2: (S)-Methylmalonyl-CoA <=> (R)-Methylmalonyl-CoA. (R)-Methylmalonyl-CoA <=> (S)-Methylmalonyl-CoA (R02765, EC 5.1.99.1). Catalysed by methylmalonyl-CoA/ethylmalonyl-CoA epimerase: MT1364.
Step 3: (R)-Methylmalonyl-CoA <=> Succinyl-CoA (R00833, EC 5.4.99.2). Catalysed by methylmalonyl-CoA mutase: mutA (MT1539), mutB (MT1540).

Reaction sequence 2 (genes listed for only part of it):
Step 1: L-Leucine <=> 4-Methyl-2-oxopentanoate. L-Leucine + 2-Oxoglutarate <=> 4-Methyl-2-oxopentanoate + L-Glutamate (R01090, EC 2.6.1.42). Catalysed by branched-chain amino acid aminotransferase: ilvE (MT2266).
Step 2: 4-Methyl-2-oxopentanoate + Enzyme N6-(lipoyl)lysine => [Dihydrolipoyllysine-residue (2-methylpropanoyl)transferase] S-(3-methylbutanoyl)dihydrolipoyllysine. 4-Methyl-2-oxopentanoate + Thiamin diphosphate <=> 3-Methyl-1-hydroxybutyl-ThPP + CO2 (R07601, EC 1.2.4.4). Catalysed by 2-oxoisovalerate dehydrogenase E1 component subunit alpha: MT2572; 2-oxoisovalerate dehydrogenase E1 component subunit beta: MT2571. Then: 3-Methyl-1-hydroxybutyl-ThPP + Enzyme N6-(lipoyl)lysine <=> [Dihydrolipoyllysine-residue (2-methylpropanoyl)transferase] S-(3-methylbutanoyl)dihydrolipoyllysine + Thiamin diphosphate (R07602, EC 1.2.4.4). Catalysed by 2-oxoisovalerate dehydrogenase E1 component subunit alpha: MT2572; 2-oxoisovalerate dehydrogenase E1 component subunit beta: MT2571.
Step 3: [Dihydrolipoyllysine-residue (2-methylpropanoyl)transferase] S-(3-methylbutanoyl)dihydrolipoyllysine => 3-Methylbutanoyl-CoA + Enzyme N6-(dihydrolipoyl)lysine. 3-Methylbutanoyl-CoA + Enzyme N6-(dihydrolipoyl)lysine <=> CoA + [Dihydrolipoyllysine-residue (2-methylpropanoyl)transferase] S-(3-methylbutanoyl)dihydrolipoyllysine (R04097, EC 2.3.1.168). Catalysed by 2-oxoisovalerate dehydrogenase E2 component (dihydrolipoyl transacylase): MT2570.
Step 4: Enzyme N6-(dihydrolipoyl)lysine => Enzyme N6-(lipoyl)lysine. Enzyme N6-(dihydrolipoyl)lysine + NAD+ <=> Enzyme N6-(lipoyl)lysine + NADH + H+ (R07618, EC 1.8.1.4). Catalysed by dihydrolipoyl dehydrogenase: lpdA-1 (MT0478).
Step 5: From the product of step 3: 3-Methylbutanoyl-CoA => 3-Methylcrotonyl-CoA. 3-Methylbutanoyl-CoA + FAD <=> 3-Methylcrotonyl-CoA + FADH2 (R04095, EC 1.3.8.7). Catalysed by acyl-CoA dehydrogenase: MT0139, MT0163, MT0241, MT1003, MT3227.
Step 6: 3-Methylcrotonyl-CoA => 3-Methylglutaconyl-CoA. ATP + 3-Methylcrotonyl-CoA + HCO3- <=> ADP + Orthophosphate + 3-Methylglutaconyl-CoA (R04138, EC 6.4.1.4). Catalysed by 3-methylcrotonyl-CoA carboxylase alpha subunit: bccA-2 (MT2576); 3-methylcrotonyl-CoA carboxylase beta subunit: pccB-3 (MT2577).
Step 7: 3-Methylglutaconyl-CoA <=> (S)-3-Hydroxy-3-methylglutaryl-CoA. Reaction R02085. No gene is listed for this step.
Step 8: (S)-3-Hydroxy-3-methylglutaryl-CoA => Acetoacetate. Reaction R01360. No gene is listed for this step.

Further reactions:
- 3-Methyl-2-oxobutanoic acid + Thiamin diphosphate => 2-Methyl-1-hydroxypropyl-ThPP. 3-Methyl-2-oxobutanoic acid + Thiamin diphosphate <=> 2-Methyl-1-hydroxypropyl-ThPP + CO2 (R07599, EC 1.2.4.4). Catalysed by 2-oxoisovalerate dehydrogenase E1 component subunit alpha: MT2572; 2-oxoisovalerate dehydrogenase E1 component subunit beta: MT2571.
- 2-Methyl-1-hydroxypropyl-ThPP + Enzyme N6-(lipoyl)lysine <=> [Dihydrolipoyllysine-residue (2-methylpropanoyl)transferase] S-(2-methylpropanoyl)dihydrolipoyllysine + Thiamin diphosphate (R07600, EC 1.2.4.4). Catalysed by 2-oxoisovalerate dehydrogenase E1 component subunit alpha: MT2572; 2-oxoisovalerate dehydrogenase E1 component subunit beta: MT2571.
- (S)-3-Methyl-2-oxopentanoic acid + Thiamin diphosphate => 2-Methyl-1-hydroxybutyl-ThPP. (S)-3-Methyl-2-oxopentanoic acid + Thiamin diphosphate <=> 2-Methyl-1-hydroxybutyl-ThPP + CO2 (R07603, EC 1.2.4.4). Catalysed by 2-oxoisovalerate dehydrogenase E1 component subunit alpha: MT2572; 2-oxoisovalerate dehydrogenase E1 component subunit beta: MT2571.
- Enzyme N6-(lipoyl)lysine + 2-Methyl-1-hydroxybutyl-ThPP => [Dihydrolipoyllysine-residue (2-methylpropanoyl)transferase] S-(2-methylbutanoyl)dihydrolipoyllysine + Thiamin diphosphate. 2-Methyl-1-hydroxybutyl-ThPP + Enzyme N6-(lipoyl)lysine <=> [Dihydrolipoyllysine-residue (2-methylpropanoyl)transferase] S-(2-methylbutanoyl)dihydrolipoyllysine + Thiamin diphosphate (R07604, EC 1.2.4.4). Catalysed by 2-oxoisovalerate dehydrogenase E1 component subunit alpha: MT2572; 2-oxoisovalerate dehydrogenase E1 component subunit beta: MT2571.
- [Dihydrolipoyllysine-residue (2-methylpropanoyl)transferase] S-(2-methylbutanoyl)dihydrolipoyllysine => (S)-2-Methylbutanoyl-CoA + Enzyme N6-(dihydrolipoyl)lysine. (S)-2-Methylbutanoyl-CoA + Enzyme N6-(dihydrolipoyl)lysine <=> CoA + [Dihydrolipoyllysine-residue (2-methylpropanoyl)transferase] S-(2-methylbutanoyl)dihydrolipoyllysine (R03174, EC 2.3.1.168). Catalysed by 2-oxoisovalerate dehydrogenase E2 component (dihydrolipoyl transacylase): MT2570.
- (S)-2-Methylbutanoyl-CoA => 2-Methylbut-2-enoyl-CoA. (S)-2-Methylbutanoyl-CoA + Acceptor <=> 2-Methylbut-2-enoyl-CoA + Reduced acceptor (R03172, EC 1.3.8.5, 1.3.8.7). Catalysed by acyl-CoA dehydrogenase: MT0139, MT0163, MT0241, MT1003, MT3227; short-chain 2-methylacyl-CoA dehydrogenase: MT2575.
- 2-Methylbut-2-enoyl-CoA => (2S,3S)-3-Hydroxy-2-methylbutanoyl-CoA. (2S,3S)-3-Hydroxy-2-methylbutanoyl-CoA <=> 2-Methylbut-2-enoyl-CoA + H2O (R04204, EC 4.2.1.17). Catalysed by enoyl-CoA hydratase: MT1100, MT1518, MT2560, MT3124; 3-hydroxyacyl-CoA dehydrogenase / enoyl-CoA hydratase / 3-hydroxybutyryl-CoA epimerase: MT0883.
- (2S,3S)-3-Hydroxy-2-methylbutanoyl-CoA <=> 2-Methylacetoacetyl-CoA. (2S,3S)-3-Hydroxy-2-methylbutanoyl-CoA + NAD+ <=> 2-Methylacetoacetyl-CoA + NADH + H+ (R04203, EC 1.1.1.35). Catalysed by 3-hydroxyacyl-CoA dehydrogenase / enoyl-CoA hydratase / 3-hydroxybutyryl-CoA epimerase: MT0883.
- 2-Methylacetoacetyl-CoA => Propanoyl-CoA + Acetyl-CoA. Propanoyl-CoA + Acetyl-CoA <=> CoA + 2-Methylacetoacetyl-CoA (R00927, EC 2.3.1.16). Catalysed by acetyl-CoA acyltransferase: MT2860, MT3650, MT3660.
- Acetyl-CoA <=> Acetoacetyl-CoA. 2 Acetyl-CoA <=> CoA + Acetoacetyl-CoA (R00238, EC 2.3.1.16, 2.3.1.9). Catalysed by acetyl-CoA C-acetyltransferase: MT3650, MT3660, MT0257, MT0882, MT0939, MT1104, phbA (MT1365), MT3623; acetyl-CoA acyltransferase: MT2860, MT3650, MT3660.
- [Dihydrolipoyllysine-residue (2-methylpropanoyl)transferase] S-(2-methylpropanoyl)dihydrolipoyllysine => 2-Methylpropanoyl-CoA + Enzyme N6-(dihydrolipoyl)lysine. 2-Methylpropanoyl-CoA + Enzyme N6-(dihydrolipoyl)lysine <=> CoA + [Dihydrolipoyllysine-residue (2-methylpropanoyl)transferase] S-(2-methylpropanoyl)dihydrolipoyllysine (R02662, EC 2.3.1.168). Catalysed by 2-oxoisovalerate dehydrogenase E2 component (dihydrolipoyl transacylase): MT2570.
- 2-Methylpropanoyl-CoA => 2-Methylprop-2-enoyl-CoA. 2-Methylpropanoyl-CoA + Acceptor <=> 2-Methylprop-2-enoyl-CoA + Reduced acceptor (R02661, EC 1.3.8.5, 1.3.8.7). Catalysed by acyl-CoA dehydrogenase: MT0139, MT0163, MT0241, MT1003, MT3227; short-chain 2-methylacyl-CoA dehydrogenase: MT2575.
- 2-Methylprop-2-enoyl-CoA => (S)-3-Hydroxyisobutyryl-CoA. 2-Methylprop-2-enoyl-CoA + H2O <=> (S)-3-Hydroxyisobutyryl-CoA (R04224, EC 4.2.1.17). Catalysed by enoyl-CoA hydratase: MT1100, MT1518, MT2560, MT3124; 3-hydroxyacyl-CoA dehydrogenase / enoyl-CoA hydratase / 3-hydroxybutyryl-CoA epimerase: MT0883.
- (S)-3-Hydroxyisobutyrate <=> (S)-Methylmalonate semialdehyde. (S)-3-Hydroxyisobutyrate + NAD+ <=> (S)-Methylmalonate semialdehyde + NADH + H+ (R05066, EC 1.1.1.31). Catalysed by 3-hydroxyisobutyrate dehydrogenase: mmsB (MT0775).
- (S)-Methylmalonate semialdehyde => Methylmalonate. (S)-Methylmalonate semialdehyde + NAD+ + H2O <=> Methylmalonate + NADH + H+ (R03869, EC 1.2.1.3). Catalysed by aldehyde dehydrogenase (NAD+): MT0155, MT0233, MT0792.
- 3-Methylcrotonyl-CoA <=> 3-Hydroxyisovaleryl-CoA. 3-Hydroxyisovaleryl-CoA <=> 3-Methylcrotonyl-CoA + H2O (R04137, EC 4.2.1.17). Catalysed by enoyl-CoA hydratase: MT1100, MT1518, MT2560, MT3124; 3-hydroxyacyl-CoA dehydrogenase / enoyl-CoA hydratase / 3-hydroxybutyryl-CoA epimerase: MT0883.
- Acetoacetate <=> Acetoacetyl-CoA. Succinyl-CoA + Acetoacetate <=> Succinate + Acetoacetyl-CoA (R00410, EC 2.8.3.5). Catalysed by 3-oxoacid CoA-transferase subunit A: scoA (MT2579); 3-oxoacid CoA-transferase subunit B: scoB (MT2578).
- L-Valine <=> 3-Methyl-2-oxobutanoic acid. L-Valine + 2-Oxoglutarate <=> 3-Methyl-2-oxobutanoic acid + L-Glutamate (R01214, EC 2.6.1.42). Catalysed by branched-chain amino acid aminotransferase: ilvE.
- 2-Methyl-3-oxopropanoate => Propanoyl-CoA. 2-Methyl-3-oxopropanoate + CoA + NAD+ <=> Propanoyl-CoA + CO2 + NADH + H+ (R00922, EC 1.2.1.27). Catalysed by malonate-semialdehyde dehydrogenase (acetylating) / methylmalonate-semialdehyde dehydrogenase: mmsA (MT0777).
- L-Isoleucine <=> (S)-3-Methyl-2-oxopentanoic acid. L-Isoleucine + 2-Oxoglutarate <=> (S)-3-Methyl-2-oxopentanoic acid + L-Glutamate (R02199, EC 2.6.1.42). Catalysed by branched-chain amino acid aminotransferase: ilvE.
- L-3-Aminoisobutanoate <=> (S)-Methylmalonate semialdehyde. L-3-Aminoisobutanoate + 2-Oxoglutarate <=> (S)-Methylmalonate semialdehyde + L-Glutamate (R04188, EC 2.6.1.22). Catalysed by 4-aminobutyrate aminotransferase / (S)-3-amino-2-methylpropionate transaminase / 5-aminovalerate transaminase: gabT (MT2666).

Compounds on the reference map, across all species:
Acetyl-CoA; Thiamin diphosphate; Succinyl-CoA; Propanoyl-CoA; L-Leucine; 3-Methyl-2-oxobutanoic acid; Acetoacetate; L-Valine; 4-Methyl-2-oxopentanoate; Acetoacetyl-CoA; 2-Methyl-3-oxopropanoate; (S)-3-Hydroxy-3-methylglutaryl-CoA; L-Isoleucine; 2-Methylpropanoyl-CoA; (S)-3-Methyl-2-oxopentanoic acid; (S)-Methylmalonyl-CoA; (R)-3-Amino-2-methylpropanoate; (R)-Methylmalonyl-CoA; Methylmalonate; 3-Methylbutanoyl-CoA; 3-Methylcrotonyl-CoA; 3-Methylglutaconyl-CoA; L-3-Aminoisobutanoate; 2-Methylacetoacetyl-CoA; 2-Methylbut-2-enoyl-CoA; 2-Methylprop-2-enoyl-CoA; (2S,3S)-3-Hydroxy-2-methylbutanoyl-CoA; Branched chain fatty acid; 3-Hydroxyisovaleryl-CoA; (S)-3-Hydroxyisobutyryl-CoA; (S)-3-Hydroxyisobutyrate; (S)-Methylmalonate semialdehyde; Enzyme N6-(lipoyl)lysine; Enzyme N6-(dihydrolipoyl)lysine; 3-Methyl-1-hydroxybutyl-ThPP; [Dihydrolipoyllysine-residue (2-methylpropanoyl)transferase] S-(3-methylbutanoyl)dihydrolipoyllysine; 2-Methyl-1-hydroxypropyl-ThPP; [Dihydrolipoyllysine-residue (2-methylpropanoyl)transferase] S-(2-methylpropanoyl)dihydrolipoyllysine; 2-Methyl-1-hydroxybutyl-ThPP; [Dihydrolipoyllysine-residue (2-methylpropanoyl)transferase] S-(2-methylbutanoyl)dihydrolipoyllysine; (S)-2-Methylbutanoyl-CoA; 3-Hydroxyisovalerate

Name of this pathway: Valine, leucine and isoleucine degradation - Mycobacterium tuberculosis CDC1551
KEGG pathway mtc00280
Class: Metabolism > Amino acid metabolism

Modules complete in this genome:
- Propanoyl-CoA metabolism, propanoyl-CoA => succinyl-CoA (M00741)

Related pathways:
- Citrate cycle (TCA cycle); Pyrimidine metabolism; Valine, leucine and isoleucine biosynthesis; Propanoate metabolism; Terpenoid backbone biosynthesis
